One subsystem of 1395589.3 (emmamglass/PATHGENN), a genome-scale metabolic model of Leptospira interrogans serovar Linhai str. 56609: 33 reactions and 24 genes.
The model file names no subsystems; reactions are grouped by the subsystem or pathway that their identifiers have in BiGG, VMH, KEGG or MetaCyc, so a group may be only a fragment of its pathway.
Gene identifiers with a prefix, such as lis:LIL_10097, appear to be sequence matches in KEGG and can belong to other species.

reaction | equation | compartment | EC | gene rule | PMID
Acyl-Coenzyme A Ligase | Palmitate + ATP + CoA -> Palmitoyl-CoA + PPi + AMP + H+ | cytosol | 6.2.1.3 | lis:LIL_10097 or lis:LIL_20085 or lis:LIL_11750 or lic:LIC_11747 or ipo:Ilyop_2170 | -
(3R)-3-Hydroxypalmitoyl-[acyl-carrier-protein]:NADP+ oxidoreductase | R-3-hydroxypalmitoyl-acyl-carrierprotein- + NADP + 2 H+ <-> 3-oxohexadecanoyl-acp + NADPH | cytosol | 1.1.1.100, 2.3.1.85, 2.3.1.86 | lis:LIL_20102 or dwd:DSCW_59070 or wfu:AXE80_01330 or lil:LB_082 or spoa:EQM13_17665 or ock:EXM22_00360 or lil:LA_3484 or lil:LA_0020 or das:Daes_1968 or pola:BXQ17_06285 or shv:AAT16_01780 or lil:LA_2324 or gsb:GSUB_07665 or phc:BBI08_16515 or vdi:Vdis_2463 or lis:LIL_20108 | -
3-oxoacyl-[acyl-carrier-protein] synthase | Myristoyl-ACP + Malonyl-acyl-carrierprotein- <-> CO2 + 3-oxohexadecanoyl-acp + ACP | cytosol | 2.3.1.179, 2.3.1.180, 2.3.1.41 | lic:LIC_12317 | -
FabD | Malonyl-CoA + H+ + ACP <-> Malonyl-acyl-carrierprotein- + CoA | cytosol | 2.3.1.39, 2.3.1.85, 2.3.1.86 | lkm:EFP84_19320 | -
3-oxo-hexanoyl-[acyl-carrier protein] synthase | Butyryl-ACP + Malonyl-acyl-carrierprotein- <-> CO2 + 3-Oxohexanoyl-[acp] + ACP | cytosol | 2.3.1.179, 2.3.1.180, 2.3.1.41 | lic:LIC_12317 | -
3-Hydroxyhexanoyl-[Acyl-Carrier Protein] Reductase | D-3-Hydroxyhexanoyl-[acp] + NADP <-> 3-Oxohexanoyl-[acp] + NADPH | cytosol | 1.1.1.100, 2.3.1.85, 2.3.1.86 | lis:LIL_20102 or dwd:DSCW_59070 or wfu:AXE80_01330 or lil:LB_082 or spoa:EQM13_17665 or ock:EXM22_00360 or lil:LA_3484 or lil:LA_0020 or das:Daes_1968 or pola:BXQ17_06285 or shv:AAT16_01780 or lil:LA_2324 or gsb:GSUB_07665 or phc:BBI08_16515 or vdi:Vdis_2463 or lis:LIL_20108 | -
3-oxoacyl-[acyl-carrier-protein] synthase III, beta-ketoacyl-ACP synthase III / 3-ketoacyl-acyl carrier protein synthase III (KAS III) | Acetyl-CoA + ACP <-> Acetyl-ACP + CoA | cytosol | 2.3.1.179, 2.3.1.180, 2.3.1.38 | lkm:EFP84_19320 | -
Acetoacetyl-[Acyl-Carrier Protein] Synthase | Malonyl-acyl-carrierprotein- + Acetyl-ACP <-> CO2 + Acetoacetyl-ACP + ACP | cytosol | 2.3.1.179, 2.3.1.180, 2.3.1.41 | lic:LIC_12317 | -
(3R)-3-Hydroxybutanoyl-[acyl-carrier protein]:NADP+ oxidoreductase | (R)-3-Hydroxybutanoyl-[acyl-carrier protein] + NADP <-> Acetoacetyl-ACP + NADPH | cytosol | 1.1.1.100, 2.3.1.85, 2.3.1.86 | lis:LIL_20102 or dwd:DSCW_59070 or wfu:AXE80_01330 or lil:LB_082 or spoa:EQM13_17665 or ock:EXM22_00360 or lil:LA_3484 or lil:LA_0020 or das:Daes_1968 or pola:BXQ17_06285 or shv:AAT16_01780 or lil:LA_2324 or gsb:GSUB_07665 or phc:BBI08_16515 or vdi:Vdis_2463 or lis:LIL_20108 | -
3-oxo-decanoyl-[acyl-carrier protein] synthase | Octanoyl-ACP + Malonyl-acyl-carrierprotein- <-> CO2 + 3-oxodecanoyl-acp + ACP | cytosol | 2.3.1.179, 2.3.1.180, 2.3.1.41 | lic:LIC_12317 | -
(3R)-3-Hydroxydecanoyl-[acyl-carrier-protein]:NADP+ oxidoreductase | (R)-3-Hydroxydecanoyl-[acyl-carrier protein] + NADP <-> 3-oxodecanoyl-acp + NADPH + H+ | cytosol | 1.1.1.100, 2.3.1.85, 2.3.1.86 | lis:LIL_20102 or dwd:DSCW_59070 or wfu:AXE80_01330 or lil:LB_082 or spoa:EQM13_17665 or ock:EXM22_00360 or lil:LA_3484 or lil:LA_0020 or das:Daes_1968 or pola:BXQ17_06285 or shv:AAT16_01780 or lil:LA_2324 or gsb:GSUB_07665 or phc:BBI08_16515 or vdi:Vdis_2463 or lis:LIL_20108 | -
Beta-Ketoacyl-Acp Synthetase | Dodecanoyl-ACP + Malonyl-acyl-carrierprotein- <-> CO2 + 3-oxotetradecanoyl-acp + ACP | cytosol | 2.3.1.179, 2.3.1.180, 2.3.1.41 | lic:LIC_12317 | -
3-Oxo-Meristoyl-[Acyl-Carrier Protein] Reductase | HMA + NADP <-> 3-oxotetradecanoyl-acp + NADPH | cytosol | 1.1.1.100, 2.3.1.85, 2.3.1.86 | lis:LIL_20102 or dwd:DSCW_59070 or wfu:AXE80_01330 or lil:LB_082 or spoa:EQM13_17665 or ock:EXM22_00360 or lil:LA_3484 or lil:LA_0020 or das:Daes_1968 or pola:BXQ17_06285 or shv:AAT16_01780 or lil:LA_2324 or gsb:GSUB_07665 or phc:BBI08_16515 or vdi:Vdis_2463 or lis:LIL_20108 | -
3-oxo-octanoyl-[acyl-carrier protein] synthase | H+ + Hexanoyl-ACP + Malonyl-acyl-carrierprotein- <-> CO2 + 3-oxooctanoyl-acp + ACP | cytosol | 2.3.1.179, 2.3.1.180, 2.3.1.41 | lic:LIC_12317 | -
(3R)-3-Hydroxyoctanoyl-[acyl-carrier-protein]:NADP+ oxidoreductase | (R)-3-Hydroxyoctanoyl-[acyl-carrier protein] + NADP <-> 3-oxooctanoyl-acp + NADPH + H+ | cytosol | 1.1.1.100, 2.3.1.85, 2.3.1.86 | lis:LIL_20102 or dwd:DSCW_59070 or wfu:AXE80_01330 or lil:LB_082 or spoa:EQM13_17665 or ock:EXM22_00360 or lil:LA_3484 or lil:LA_0020 or das:Daes_1968 or pola:BXQ17_06285 or shv:AAT16_01780 or lil:LA_2324 or gsb:GSUB_07665 or phc:BBI08_16515 or vdi:Vdis_2463 or lis:LIL_20108 | -
3-oxo-dodecanoyl-[acyl-carrier protein] synthase | Decanoyl-ACP + Malonyl-acyl-carrierprotein- <-> CO2 + 3-oxododecanoyl-acp + ACP | cytosol | 2.3.1.179, 2.3.1.180, 2.3.1.41 | lic:LIC_12317 | -
3-Oxo-Dodecanoyl-[Acyl-Carrier Protein] Reductase | D-3-Hydroxydodecanoyl-[acp] + NADP <-> 3-oxododecanoyl-acp + NADPH | cytosol | 1.1.1.100, 2.3.1.85, 2.3.1.86 | lis:LIL_20102 or dwd:DSCW_59070 or wfu:AXE80_01330 or lil:LB_082 or spoa:EQM13_17665 or ock:EXM22_00360 or lkm:EFP84_19320 or lil:LA_3484 or lil:LA_0020 or das:Daes_1968 or pola:BXQ17_06285 or shv:AAT16_01780 or lil:LA_2324 or gsb:GSUB_07665 or phc:BBI08_16515 or vdi:Vdis_2463 or lis:LIL_20108 | -
3-Oxoacyl-[Acyl-Carrier-Protein] Synthase Homolog | H+ + hexadecanoyl-acp + Malonyl-acyl-carrierprotein- <-> 3-Oxostearoyl-[acp] + CO2 + ACP | cytosol | 2.3.1.-, 2.3.1.179, 2.3.1.41 | lic:LIC_12317 | -
Fatty-Acid Synthase | (R)-3-Hydroxyoctanoyl-[acyl-carrier protein] <-> H2O + (2E)-Octenoyl-[acp] | cytosol | 2.3.1.85, 2.3.1.86, 4.2.1.58 | lkm:EFP84_19320 | -
Enoyl-[Acyl-Carrier-Protein] Reductase (Nadph) (N-C8:0) | (2E)-Octenoyl-[acp] + NADPH + H+ <-> NADP + Octanoyl-ACP | cytosol | 1.3.1.10, 1.3.1.39, 2.3.1.85 | lkm:EFP84_19320 | -
Fatty-Acid Synthase | D-3-Hydroxyhexanoyl-[acp] <-> (2E)-Hexenoyl-[acp] + H2O | cytosol | 2.3.1.85, 2.3.1.86, 4.2.1.58 | lkm:EFP84_19320 | -
Enoyl-[Acyl-Carrier-Protein] Reductase (Nadph) (N-C6:0) | NADPH + H+ + (2E)-Hexenoyl-[acp] <-> Hexanoyl-ACP + NADP | cytosol | 1.3.1.10, 1.3.1.39, 2.3.1.85 | lkm:EFP84_19320 | -
Fatty-Acid Synthase | (R)-3-Hydroxydecanoyl-[acyl-carrier protein] <-> (2E)-Decenoyl-[acp] + H2O + H+ | cytosol | 2.3.1.85, 2.3.1.86, 4.2.1.58 | lkm:EFP84_19320 | -
Enoyl-[Acyl-Carrier-Protein] Reductase (Nadph) (N-C10:0) | NADPH + 2 H+ + (2E)-Decenoyl-[acp] <-> Decanoyl-ACP + NADP | cytosol | 1.3.1.10, 2.3.1.85 | lkm:EFP84_19320 | -
Crotonoyl-[Acyl-Carrier-Protein] Hydratase | (R)-3-Hydroxybutanoyl-[acyl-carrier protein] <-> H2O + But-2-enoyl-[acyl-carrier protein] | cytosol | 4.2.1.58 | lkm:EFP84_19320 | -
Enoyl-[Acyl-Carrier-Protein] Reductase (Nadph) (N-C4:0) | But-2-enoyl-[acyl-carrier protein] + NADPH + 2 H+ <-> Butyryl-ACP + NADP | cytosol | 1.3.1.10 | lkm:EFP84_19320 | -
Fatty-Acid Synthase | D-3-Hydroxydodecanoyl-[acp] <-> (2E)-Dodecenoyl-[acp] + H2O | cytosol | 2.3.1.85, 2.3.1.86, 4.2.1.58 | lkm:EFP84_19320 | -
Enoyl-[Acyl-Carrier-Protein] Reductase (Nadph) (N-C12:0) | NADPH + 2 H+ + (2E)-Dodecenoyl-[acp] <-> Dodecanoyl-ACP + NADP | cytosol | 1.3.1.10, 1.3.1.39, 2.3.1.85 | lkm:EFP84_19320 | -
Fatty-Acid Synthase | HMA <-> (2E)-Tetradecenoyl-[acp] + H2O | cytosol | 2.3.1.85, 2.3.1.86, 4.2.1.59 | lkm:EFP84_19320 | -
C-acyltransferase(decarboxylating, oxoacyl- and enoyl-reducing and | Myristoyl-ACP + NADP <-> NADPH + 2 H+ + (2E)-Tetradecenoyl-[acp] | cytosol | 1.3.1.10, 2.3.1.85 | lkm:EFP84_19320 | -
Fatty-Acid Synthase | 2 H+ + R-3-hydroxypalmitoyl-acyl-carrierprotein- <-> H2O + (2E)-Hexadecenoyl-[acp] | cytosol | 2.3.1.85, 2.3.1.86, 4.2.1.61 | lkm:EFP84_19320 | -
Hexadecanoyl-[Acyl-Carrier Protein:Malonyl-Coa | (2E)-Hexadecenoyl-[acp] + NADPH + H+ <-> hexadecanoyl-acp + NADP | cytosol | 1.3.1.10, 2.3.1.85 | lkm:EFP84_19320 | -
ACCOACr | ATP + Acetyl-CoA + H2CO3 -> ADP + Phosphate + H+ + Malonyl-CoA | cytosol | 6.4.1.2 | asip:AQUSIP_19940 | -

Subsystem: Fatty acid biosynthesis